Pathway: Nucleotide metabolism - Candidatus Desulfobacillus denitrificans
KEGG pathway ddz01232
Organism: Candidatus Desulfobacillus denitrificans (Prokaryotes > Bacteria > Betaproteobacteria > Desulfobacillus)
Derived from the reference map by orthology, which does not show that the pathway is active here.
Class: Pathway map

[Guanine ribonucleotide biosynthesis, IMP => GDP,GTP (module M00050, complete in this genome)]
1) IMP => Xanthosine 5'-phosphate. IMP + NAD+ + H2O <=> Xanthosine 5'-phosphate + NADH + H+ (R01130, EC 1.1.1.205). Catalysed by IMP dehydrogenase: DSYM_15520.
2) Xanthosine 5'-phosphate => GMP. ATP + Xanthosine 5'-phosphate + Ammonia <=> AMP + Diphosphate + GMP (R01230, EC 6.3.5.2). Catalysed by GMP synthase (glutamine-hydrolysing): DSYM_15530. Alternatively: ATP + Xanthosine 5'-phosphate + L-Glutamine + H2O <=> AMP + Diphosphate + GMP + L-Glutamate (R01231, EC 6.3.5.2). Catalysed by GMP synthase (glutamine-hydrolysing): DSYM_15530.
3) GMP <=> GDP. ATP + GMP <=> ADP + GDP (R00332, EC 2.7.4.8). Catalysed by guanylate kinase: DSYM_00990.
4) GDP <=> GTP. ATP + GDP <=> ADP + GTP (R00330, EC 2.7.4.6). Catalysed by nucleoside-diphosphate kinase: DSYM_10790.

[Pyrimidine ribonucleotide biosynthesis, UMP => UDP/UTP,CDP/CTP (module M00052, complete in this genome)]
1) UMP <=> UDP. ATP + UMP <=> ADP + UDP (R00158, EC 2.7.4.22). Catalysed by uridylate kinase: DSYM_15290.
2) UDP <=> UTP. ATP + UDP <=> ADP + UTP (R00156, EC 2.7.4.6). Catalysed by nucleoside-diphosphate kinase: DSYM_10790.
3) UTP => CTP. ATP + UTP + Ammonia <=> ADP + Orthophosphate + CTP (R00571, EC 6.3.4.2). Catalysed by CTP synthase: DSYM_12240. Alternatively: ATP + UTP + L-Glutamine + H2O <=> ADP + Orthophosphate + CTP + L-Glutamate (R00573, EC 6.3.4.2). Catalysed by CTP synthase: DSYM_12240.
4) CTP <=> CDP. ATP + CDP <=> ADP + CTP (R00570, EC 2.7.4.6). Catalysed by nucleoside-diphosphate kinase: DSYM_10790.

[Adenine ribonucleotide biosynthesis, IMP => ADP,ATP (module M00049, complete in this genome)]
1) IMP => N6-(1,2-Dicarboxyethyl)-AMP. GTP + IMP + L-Aspartate <=> GDP + Orthophosphate + N6-(1,2-Dicarboxyethyl)-AMP (R01135, EC 6.3.4.4). Catalysed by adenylosuccinate synthase: DSYM_10950.
2) N6-(1,2-Dicarboxyethyl)-AMP => AMP. N6-(1,2-Dicarboxyethyl)-AMP <=> Fumarate + AMP (R01083, EC 4.3.2.2). Catalysed by adenylosuccinate lyase: DSYM_08870.
3) AMP <=> ADP. ATP + AMP <=> 2 ADP (R00127, EC 2.7.4.3). Catalysed by adenylate kinase: DSYM_10100.
4) ADP <=> ATP. ATP + NDP <=> ADP + Nucleoside triphosphate (R00331, EC 2.7.4.6). Catalysed by nucleoside-diphosphate kinase: DSYM_10790.

[Deoxyribonucleotide biosynthesis, ADP/GDP/CDP/UDP => dATP/dGTP/dCTP/dUTP (module M00053, partly present)]
1) ADP => dADP. dADP + Thioredoxin disulfide + H2O <=> Thioredoxin + ADP (R02017, EC 1.17.4.1). Catalysed by ribonucleoside-diphosphate reductase alpha chain: DSYM_11460.
2) dADP <=> dATP. ATP + dADP <=> ADP + dATP (R01137, EC 2.7.4.6). Catalysed by nucleoside-diphosphate kinase: DSYM_10790.
3) New starting compound: GDP => dGDP. dGDP + Thioredoxin disulfide + H2O <=> GDP + Thioredoxin (R02019, EC 1.17.4.1). Catalysed by ribonucleoside-diphosphate reductase alpha chain: DSYM_11460.
4) dGDP <=> dGTP. ATP + dGDP <=> ADP + dGTP (R01857, EC 2.7.4.6). Catalysed by nucleoside-diphosphate kinase: DSYM_10790.
5) New starting compound: CDP => dCDP. dCDP + Thioredoxin disulfide + H2O <=> Thioredoxin + CDP (R02024, EC 1.17.4.1). Catalysed by ribonucleoside-diphosphate reductase alpha chain: DSYM_11460.
6) dCDP <=> dCTP. ATP + dCDP <=> ADP + dCTP (R02326, EC 2.7.4.6). Catalysed by nucleoside-diphosphate kinase: DSYM_10790.
7) New starting compound: UDP <=> dUDP. dUDP + Thioredoxin disulfide + H2O <=> Thioredoxin + UDP (R02018, EC 1.17.4.1). Catalysed by ribonucleoside-diphosphate reductase alpha chain: DSYM_11460.
8) dUDP <=> dUTP. ATP + dUDP <=> ADP + dUTP (R02331, EC 2.7.4.6). Catalysed by nucleoside-diphosphate kinase: DSYM_10790.

[Pyrimidine deoxyribonucleotide biosynthesis, UDP => dTTP (module M00938, partly present)]
1) UDP <=> dUDP. Reaction R02018 (DSYM_11460), as in step 7 of module M00053.
2) dUDP <=> dUTP. Reaction R02331 (DSYM_10790), as in step 8 of module M00053.
3) dUTP => dUMP. dUTP + H2O <=> dUMP + Diphosphate (R02100, EC 3.6.1.23). Catalysed by dUTP diphosphatase: DSYM_09460.
4) dUMP => dTMP. dUMP + 5,10-Methylenetetrahydrofolate <=> Dihydrofolate + dTMP (R02101, EC 2.1.1.45). Catalysed by thymidylate synthase: DSYM_04460.
5) dTMP => dTDP. ATP + dTMP <=> ADP + dTDP (R02094, EC 2.7.4.9). Catalysed by dTMP kinase: DSYM_15590.
6) dTDP <=> dTTP. ATP + dTDP <=> ADP + dTTP (R02093, EC 2.7.4.6). Catalysed by nucleoside-diphosphate kinase: DSYM_10790.

[Adenine ribonucleotide degradation, AMP => Urate (module M00958, partly present)]
1) AMP => IMP. Reaction R00181. No gene is listed for this step.
2) IMP => Inosine. IMP + H2O <=> Inosine + Orthophosphate (R01126, EC 3.1.3.5, 3.1.3.-). Catalysed by 5'/3'-nucleotidase: DSYM_17200; GMP/IMP 5'-nucleotidase: DSYM_16880.
3) From the substrate of step 1: AMP => Adenosine. AMP + H2O <=> Adenosine + Orthophosphate (R00183, EC 3.1.3.5). Catalysed by 5'/3'-nucleotidase: DSYM_17200.
4) Adenosine => Inosine. Adenosine + H2O <=> Inosine + Ammonia (R01560, EC 3.5.4.4). Catalysed by purine-nucleoside/S-methyl-5'-thioadenosine phosphorylase / adenosine deaminase: DSYM_16820.
5) Inosine <=> Hypoxanthine. Inosine + Orthophosphate <=> Hypoxanthine + alpha-D-Ribose 1-phosphate (R01863, EC 2.4.2.1). Catalysed by purine-nucleoside/S-methyl-5'-thioadenosine phosphorylase / adenosine deaminase: DSYM_16820; purine/pyrimidine-nucleoside phosphorylase: DSYM_10240.
6) Hypoxanthine => Xanthine. Hypoxanthine + NAD+ + H2O <=> Xanthine + NADH + H+ (R01768, EC 1.17.1.4). Catalysed by xanthine dehydrogenase FAD-binding subunit: DSYM_16450.
7) Xanthine => Urate. Xanthine + NAD+ + H2O <=> Urate + NADH + H+ (R02103, EC 1.17.1.4). Catalysed by xanthine dehydrogenase FAD-binding subunit: DSYM_16450.

[Guanine ribonucleotide degradation, GMP => Urate (module M00959, partly present)]
1) GMP => Guanosine. GMP + H2O <=> Guanosine + Orthophosphate (R01227, EC 3.1.3.5, 3.1.3.-). Catalysed by 5'/3'-nucleotidase: DSYM_17200; GMP/IMP 5'-nucleotidase: DSYM_16880.
2) Guanosine <=> Guanine. Guanosine + Orthophosphate <=> Guanine + alpha-D-Ribose 1-phosphate (R02147, EC 2.4.2.1). Catalysed by purine-nucleoside/S-methyl-5'-thioadenosine phosphorylase / adenosine deaminase: DSYM_16820; purine/pyrimidine-nucleoside phosphorylase: DSYM_10240.
3) Guanine => Xanthine. Reaction R01676. No gene is listed for this step.
4) Xanthine => Urate. Reaction R02103 (DSYM_16450), as in step 7 of module M00958.

[Further reactions]
  Hypoxanthine => IMP. IMP + Diphosphate <=> Hypoxanthine + 5-Phospho-alpha-D-ribose 1-diphosphate (R01132, EC 2.4.2.8). Catalysed by hypoxanthine phosphoribosyltransferase: DSYM_14420.
  dGTP => Deoxyguanosine. dGTP + H2O <=> Deoxyguanosine + Triphosphate (R01856, EC 3.1.5.1). Catalysed by dGTPase: DSYM_27080.
  dGMP => Deoxyguanosine. dGMP + H2O <=> Deoxyguanosine + Orthophosphate (R01968, EC 3.1.3.5). Catalysed by 5'/3'-nucleotidase: DSYM_17200.
  Guanine => GMP. GMP + Diphosphate <=> Guanine + 5-Phospho-alpha-D-ribose 1-diphosphate (R01229, EC 2.4.2.8). Catalysed by hypoxanthine phosphoribosyltransferase: DSYM_14420.
  dGMP <=> dGDP. ATP + dGMP <=> ADP + dGDP (R02090, EC 2.7.4.8). Catalysed by guanylate kinase: DSYM_00990.
  Uracil => UMP. UMP + Diphosphate <=> Uracil + 5-Phospho-alpha-D-ribose 1-diphosphate (R00966, EC 2.4.2.9). Catalysed by pyrimidine operon attenuation protein / uracil phosphoribosyltransferase: DSYM_25500, DSYM_28700.
  UMP => Uridine. UMP + H2O <=> Uridine + Orthophosphate (R00963, EC 3.1.3.5). Catalysed by 5'/3'-nucleotidase: DSYM_17200.
  Uridine <=> Uracil. Uridine + Orthophosphate <=> Uracil + alpha-D-Ribose 1-phosphate (R01876, EC 2.4.2.2). Catalysed by purine/pyrimidine-nucleoside phosphorylase: DSYM_10240.
  CMP => Cytidine. CMP + H2O <=> Cytidine + Orthophosphate (R00511, EC 3.1.3.5). Catalysed by 5'/3'-nucleotidase: DSYM_17200.
  Cytidine <=> Cytosine. Cytidine + Orthophosphate <=> Cytosine + alpha-D-Ribose 1-phosphate (R02296, EC 2.4.2.2). Catalysed by purine/pyrimidine-nucleoside phosphorylase: DSYM_10240.
  dUMP => dUDP. ATP + dUMP <=> ADP + dUDP (R02098, EC 2.7.4.9). Catalysed by dTMP kinase: DSYM_15590.
  dUMP => Deoxyuridine. dUMP + H2O <=> Deoxyuridine + Orthophosphate (R02102, EC 3.1.3.5). Catalysed by 5'/3'-nucleotidase: DSYM_17200.
  dCMP => Deoxycytidine. dCMP + H2O <=> Deoxycytidine + Orthophosphate (R01664, EC 3.1.3.5). Catalysed by 5'/3'-nucleotidase: DSYM_17200.
  dTMP => Thymidine. dTMP + H2O <=> Thymidine + Orthophosphate (R01569, EC 3.1.3.5). Catalysed by 5'/3'-nucleotidase: DSYM_17200.
  Thymidine <=> Thymine. Thymidine + Orthophosphate <=> Thymine + 2-Deoxy-D-ribose 1-phosphate (R01570, EC 2.4.2.2). Catalysed by purine/pyrimidine-nucleoside phosphorylase: DSYM_10240.
  dTTP => dTMP. dTTP + H2O <=> dTMP + Diphosphate (R11323, EC 3.6.1.-). Catalysed by nucleoside triphosphate pyrophosphatase: DSYM_01510.
  Adenosine <=> AMP. ATP + Adenosine <=> ADP + AMP (R00185, EC 2.7.1.20). Catalysed by adenosine kinase: DSYM_02800.
  Adenosine <=> Adenine. Adenosine + Orthophosphate <=> Adenine + alpha-D-Ribose 1-phosphate (R01561, EC 2.4.2.1). Catalysed by purine-nucleoside/S-methyl-5'-thioadenosine phosphorylase / adenosine deaminase: DSYM_16820; purine/pyrimidine-nucleoside phosphorylase: DSYM_10240.
  Xanthine => Xanthosine 5'-phosphate. Xanthosine 5'-phosphate + Diphosphate <=> Xanthine + 5-Phospho-alpha-D-ribose 1-diphosphate (R02142, EC 2.4.2.8). Catalysed by hypoxanthine phosphoribosyltransferase: DSYM_14420.
  Xanthosine 5'-phosphate => Xanthosine. Xanthosine 5'-phosphate + H2O <=> Xanthosine + Orthophosphate (R02719, EC 3.1.3.5). Catalysed by 5'/3'-nucleotidase: DSYM_17200.
  Xanthosine <=> Xanthine. Xanthosine + Orthophosphate <=> Xanthine + alpha-D-Ribose 1-phosphate (R02297, EC 2.4.2.1). Catalysed by purine/pyrimidine-nucleoside phosphorylase: DSYM_10240.
  UTP => UMP. UTP + H2O <=> UMP + Diphosphate (R00662, EC 3.6.1.-). Catalysed by nucleoside triphosphate pyrophosphatase: DSYM_01510.
  CTP => CMP. CTP + H2O <=> CMP + Diphosphate (R00515, EC 3.6.1.-). Catalysed by nucleoside triphosphate pyrophosphatase: DSYM_01510.
  XTP => Xanthosine 5'-phosphate. XTP + H2O <=> Xanthosine 5'-phosphate + Diphosphate (R02720, EC 3.6.1.66). Catalysed by XTP/dITP diphosphohydrolase: DSYM_00780.
  dIDP <=> dITP. ATP + dIDP <=> ADP + dITP (R03530, EC 2.7.4.6). Catalysed by nucleoside-diphosphate kinase: DSYM_10790.
  dITP => 2'-Deoxyinosine 5'-phosphate. dITP + H2O <=> 2'-Deoxyinosine 5'-phosphate + Diphosphate (R03531, EC 3.6.1.66). Catalysed by XTP/dITP diphosphohydrolase: DSYM_00780.
  2'-Deoxyinosine 5'-phosphate => Deoxyinosine. 2'-Deoxyinosine 5'-phosphate + H2O <=> Deoxyinosine + Orthophosphate (R12958, EC 3.1.3.5). Catalysed by 5'/3'-nucleotidase: DSYM_17200.
  IDP <=> ITP. ATP + IDP <=> ADP + ITP (R00722, EC 2.7.4.6). Catalysed by nucleoside-diphosphate kinase: DSYM_10790.
  dAMP <=> dADP. ATP + dAMP <=> ADP + dADP (R01547, EC 2.7.4.3). Catalysed by adenylate kinase: DSYM_10100.
  dAMP => Deoxyadenosine. dAMP + H2O <=> Deoxyadenosine + Orthophosphate (R02088, EC 3.1.3.5). Catalysed by 5'/3'-nucleotidase: DSYM_17200.

[Modules complete in this genome]
  Adenine ribonucleotide biosynthesis, IMP => ADP,ATP (M00049)
  Guanine ribonucleotide biosynthesis, IMP => GDP,GTP (M00050)
  Pyrimidine ribonucleotide biosynthesis, UMP => UDP/UTP,CDP/CTP (M00052)
